GCA_000742135.1 (dienerlab/2026_strain_course): androstenedione degradation II (anaerobic)
Organism: an organism or community that the file does not name
38 reactions and 10 genes.

1. Succinyl-CoA:acetyl-CoA C-acyltransferase (rxn00598_c0), EC 2.3.1.16, 2.3.1.9
   CoA + 3-Oxoadipyl-CoA → Acetyl-CoA + Succinyl-CoA  (cytosol)
   Genes: KN046818_1_1928 or KN046818_1_1992 or KN046818_1_2152 or KN046818_1_3325 or KN046818_1_3876 or KN046818_1_4821

2. acetyl-CoA:propanoyl-CoA 2-C-acetyltransferase (rxn00676_c0), EC 2.3.1.16, 2.3.1.9
   Acetyl-CoA + Propionyl-CoA ⇌ CoA + 2-Methylacetoacetyl-CoA  (cytosol)
   Genes: KN046818_1_1928 or KN046818_1_1992 or KN046818_1_2152 or KN046818_1_3325 or KN046818_1_3876 or KN046818_1_4821

3. butanoyl-CoA:acetyl-CoA C-butanoyltransferase (rxn00874_c0), EC 2.3.1.16, 2.3.1.9
   Acetyl-CoA + Butyryl-CoA ⇌ CoA + 3-Oxohexanoyl-CoA  (cytosol)
   Genes: KN046818_1_1928 or KN046818_1_1992 or KN046818_1_2152 or KN046818_1_3325 or KN046818_1_3876 or KN046818_1_4821

4. (S)-Hydroxyhexanoyl-CoA:NAD+ oxidoreductase (rxn03249_c0), EC 1.1.1.35
   NAD + (S)-Hydroxyhexanoyl-CoA ⇌ H+ + NADH + 3-Oxohexanoyl-CoA  (cytosol)
   Genes: KN046818_1_1926 or KN046818_1_3877 or KN046818_1_4167 or KN046818_1_4822

5. Octanoyl-CoA:acetyl-CoA C-acyltransferase (rxn02680_c0), EC 2.3.1.16, 2.3.1.9
   Acetyl-CoA + Octanoyl-CoA ⇌ CoA + 3-Oxodecanoyl-CoA  (cytosol)
   Genes: KN046818_1_1928 or KN046818_1_1992 or KN046818_1_2152 or KN046818_1_3325 or KN046818_1_3876 or KN046818_1_4821

6. (S)-Hydroxydecanoyl-CoA:NAD+ oxidoreductase (rxn03244_c0), EC 1.1.1.35
   NAD + (S)-Hydroxydecanoyl-CoA ⇌ H+ + NADH + 3-Oxodecanoyl-CoA  (cytosol)
   Genes: KN046818_1_1926 or KN046818_1_3877 or KN046818_1_4167 or KN046818_1_4822

7. myristoyl-CoA:acetylCoA C-myristoyltransferase (rxn02804_c0), EC 2.3.1.16, 2.3.1.9
   Acetyl-CoA + Myristoyl-CoA ⇌ CoA + 3-Oxopalmitoyl-CoA  (cytosol)
   Genes: KN046818_1_1928 or KN046818_1_1992 or KN046818_1_2152 or KN046818_1_3325 or KN046818_1_3876 or KN046818_1_4821

8. (S)-3-Hydroxyhexadecanoyl-CoA:NAD+ oxidoreductase (rxn03239_c0), EC 1.1.1.35
   NAD + (S)-3-Hydroxyhexadecanoyl-CoA ⇌ H+ + NADH + 3-Oxopalmitoyl-CoA  (cytosol)
   Genes: KN046818_1_1926 or KN046818_1_3877 or KN046818_1_4167 or KN046818_1_4822

9. Decanoyl-CoA:acetyl-CoA C-acyltransferase (rxn03243_c0), EC 2.3.1.16, 2.3.1.9
   Acetyl-CoA + Decanoyl-CoA ⇌ CoA + 3-Oxododecanoyl-CoA  (cytosol)
   Genes: KN046818_1_1928 or KN046818_1_1992 or KN046818_1_2152 or KN046818_1_3325 or KN046818_1_3876 or KN046818_1_4821

10. (S)-3-Hydroxydodecanoyl-CoA:NAD+ oxidoreductase (rxn03242_c0), EC 1.1.1.35
   NAD + (S)-3-Hydroxydodecanoyl-CoA ⇌ H+ + NADH + 3-Oxododecanoyl-CoA  (cytosol)
   Genes: KN046818_1_1926 or KN046818_1_3877 or KN046818_1_4167 or KN046818_1_4822

11. Hexanoyl-CoA:acetyl-CoA C-acyltransferase (rxn03248_c0), EC 2.3.1.16, 2.3.1.9
   Acetyl-CoA + Hexanoyl-CoA ⇌ CoA + 3-Oxooctanoyl-CoA  (cytosol)
   Genes: KN046818_1_1928 or KN046818_1_1992 or KN046818_1_2152 or KN046818_1_3325 or KN046818_1_3876 or KN046818_1_4821

12. (S)-Hydroxyoctanoyl-CoA:NAD+ oxidoreductase (rxn03246_c0), EC 1.1.1.35
   NAD + (S)-Hydroxyoctanoyl-CoA ⇌ H+ + NADH + 3-Oxooctanoyl-CoA  (cytosol)
   Genes: KN046818_1_1926 or KN046818_1_3877 or KN046818_1_4167 or KN046818_1_4822

13. rxn03796 (rxn03796_c0), EC 2.3.1.16, 2.3.1.9
   CoA + Benzoyl acetyl-CoA ⇌ H+ + Acetyl-CoA + Benzoyl-CoA  (cytosol)
   Genes: KN046818_1_1928 or KN046818_1_1992 or KN046818_1_2152 or KN046818_1_3325 or KN046818_1_3876 or KN046818_1_4821

14. Acyl-CoA:acetyl-CoA C-acyltransferase (rxn05831_c0), EC 2.3.1.16, 2.3.1.9
   Acetyl-CoA + Acyl-CoA ⇌ CoA + 3-Oxoacyl-CoA  (cytosol)
   Genes: KN046818_1_1928 or KN046818_1_1992 or KN046818_1_2152 or KN046818_1_3325 or KN046818_1_3876 or KN046818_1_4821

15. (3S)-3-Hydroxyacyl-CoA:NAD+ oxidoreductase (rxn06037_c0), EC 1.1.1.35
   NAD + (S)-3-Hydroxyacyl-CoA ⇌ H+ + NADH + 3-Oxoacyl-CoA  (cytosol)
   Genes: KN046818_1_1926 or KN046818_1_3877 or KN046818_1_4167 or KN046818_1_4822

16. Lauroyl-CoA:acetyl-CoA C-acyltransferase (rxn06510_c0), EC 2.3.1.16, 2.3.1.9
   Acetyl-CoA + Lauroyl-CoA ⇌ CoA + 3-Oxotetradecanoyl-CoA  (cytosol)
   Genes: KN046818_1_1928 or KN046818_1_1992 or KN046818_1_2152 or KN046818_1_3325 or KN046818_1_3876 or KN046818_1_4821

17. (S)-3-Hydroxytetradecanoyl-CoA:NAD+ oxidoreductase (rxn06777_c0), EC 1.1.1.35
   H+ + NADH + 3-Oxotetradecanoyl-CoA → NAD + (S)-3-Hydroxytetradecanoyl-CoA  (cytosol)
   Genes: KN046818_1_1926 or KN046818_1_3877 or KN046818_1_4167 or KN046818_1_4822

18. rxn07681 (rxn07681_c0), EC 2.3.1.16, 2.3.1.9
   Acetyl-CoA + OPC6-CoA ⇌ CoA + 3-Oxo-OPC8-CoA  (cytosol)
   Genes: KN046818_1_1928 or KN046818_1_1992 or KN046818_1_2152 or KN046818_1_3325 or KN046818_1_3876 or KN046818_1_4821

19. rxn07680 (rxn07680_c0), EC 1.1.1.35
   NAD + 3-Hydroxy-OPC8-CoA ⇌ H+ + NADH + 3-Oxo-OPC8-CoA  (cytosol)
   Genes: KN046818_1_1926 or KN046818_1_3877 or KN046818_1_4167 or KN046818_1_4822

20. rxn07685 (rxn07685_c0), EC 2.3.1.16, 2.3.1.9
   Acetyl-CoA + OPC4-CoA ⇌ CoA + 3-Oxo-OPC6-CoA  (cytosol)
   Genes: KN046818_1_1928 or KN046818_1_1992 or KN046818_1_2152 or KN046818_1_3325 or KN046818_1_3876 or KN046818_1_4821

21. rxn07684 (rxn07684_c0), EC 1.1.1.35
   NAD + 3-Hydroxy-OPC6-CoA ⇌ H+ + NADH + 3-Oxo-OPC6-CoA  (cytosol)
   Genes: KN046818_1_1926 or KN046818_1_3877 or KN046818_1_4167 or KN046818_1_4822

22. rxn07689 (rxn07689_c0), EC 2.3.1.16, 2.3.1.9
   Acetyl-CoA + (+)-7-Isojasmonic acid CoA ⇌ CoA + 3-Oxo-OPC4-CoA  (cytosol)
   Genes: KN046818_1_1928 or KN046818_1_1992 or KN046818_1_2152 or KN046818_1_3325 or KN046818_1_3876 or KN046818_1_4821

23. rxn07688 (rxn07688_c0), EC 1.1.1.35
   NAD + 3-Hydroxy-OPC4-CoA ⇌ H+ + NADH + 3-Oxo-OPC4-CoA  (cytosol)
   Genes: KN046818_1_1926 or KN046818_1_3877 or KN046818_1_4167 or KN046818_1_4822

24. rxn07727 (rxn07727_c0), EC 2.3.1.16, 2.3.1.9
   Acetyl-CoA + (4Z,7Z,10Z,13Z,16Z,19Z)-Docosahexaenoyl-CoA ⇌ CoA + (6Z,9Z,12Z,15Z,18Z,21Z)-3-Oxotetracosahexa-6,9,12,15,18,21-enoyl-CoA  (cytosol)
   Genes: KN046818_1_1928 or KN046818_1_1992 or KN046818_1_2152 or KN046818_1_3325 or KN046818_1_3876 or KN046818_1_4821

25. rxn07743 (rxn07743_c0), EC 2.3.1.16, 2.3.1.9
   Acetyl-CoA + (4Z,7Z,10Z,13Z,16Z)-Docosapentaenoyl-CoA ⇌ CoA + (6Z,9Z,12Z,15Z,18Z)-3-Oxotetracosapenta-6,9,12,15,18-enoyl-CoA  (cytosol)
   Genes: KN046818_1_1928 or KN046818_1_1992 or KN046818_1_2152 or KN046818_1_3325 or KN046818_1_3876 or KN046818_1_4821

26. 7-methyl-3-oxo-6-octenoyl-CoA:acetyl-CoA C-acyltransferase (rxn07880_c0), EC 2.3.1.16, 2.3.1.9
   CoA + 7-Methyl-3-oxo-6-octenoyl-CoA ⇌ Acetyl-CoA + 5-Methylhex-4-enoyl-CoA  (cytosol)
   Genes: KN046818_1_1928 or KN046818_1_1992 or KN046818_1_2152 or KN046818_1_3325 or KN046818_1_3876 or KN046818_1_4821

27. 3-methylcrotonyl-CoA:acetyl-CoA C-acyltransferase (rxn07884_c0), EC 2.3.1.16, 2.3.1.9
   CoA + 5-Methyl-3-oxo-4-hexenoyl-CoA ⇌ H+ + Acetyl-CoA + Dimethylacryloyl-CoA  (cytosol)
   Genes: KN046818_1_1928 or KN046818_1_1992 or KN046818_1_2152 or KN046818_1_3325 or KN046818_1_3876 or KN046818_1_4821

28. (S)-3-Hydroxybutanoyl-CoA:NAD+ oxidoreductase (rxn01451_c0), EC 1.1.1.35
   NAD + (S)-3-Hydroxybutyryl-CoA ⇌ H+ + NADH + Acetoacetyl-CoA  (cytosol)
   Genes: KN046818_1_1926 or KN046818_1_3877 or KN046818_1_4167 or KN046818_1_4822

29. 3alpha,7alpha,24-trihydroxy-5beta-cholestanoyl-CoA:NAD+ oxidoreductase (rxn03287_c0), EC 1.1.1.35
   NAD + 3alpha,7alpha,24-Trihydroxy-5beta-cholestanoyl-CoA ⇌ H+ + NADH + 3alpha,7alpha-Dihydroxy-5beta-24-oxocholestanoyl-CoA  (cytosol)
   Genes: KN046818_1_1926 or KN046818_1_3877 or KN046818_1_4167 or KN046818_1_4822

30. acetyl-CoA C-acyltransferase, putative / 3-ketoacyl-CoA thiolase, putative (rxn03288_c0), EC 2.3.1.16, 2.3.1.9
   CoA + 3alpha,7alpha-Dihydroxy-5beta-24-oxocholestanoyl-CoA → Propionyl-CoA + Chenodeoxyglycocholoyl-CoA  (cytosol)
   Genes: KN046818_1_1928 or KN046818_1_1992 or KN046818_1_2152 or KN046818_1_3325 or KN046818_1_3876 or KN046818_1_4821

31. 3alpha,7alpha,12alpha,24-tetrahydroxy-5beta-cholestanoyl-CoA:NAD+ oxidoreductase (rxn03289_c0), EC 1.1.1.35
   NAD + 3alpha,7alpha,12alpha,24-Tetrahydroxy-5beta-cholestanoyl-CoA ⇌ H+ + NADH + 3alpha,7alpha,12alpha-Trihydroxy-5beta-24-oxocholestanoyl-CoA  (cytosol)
   Genes: KN046818_1_1926 or KN046818_1_3877 or KN046818_1_4167 or KN046818_1_4822

32. 3alpha,7alpha,12alpha,24-tetrahydroxy-5beta-cholestanoyl-CoA:NAD+ oxidoreductase (rxn15495_c0), EC 1.1.1.35
   NAD + (24R,25R)-3alpha,7alpha,12alpha,24-Tetrahydroxy-5beta-cholestan-26- oyl-CoA ⇌ H+ + NADH + 3alpha,7alpha,12alpha-Trihydroxy-5beta-24-oxocholestanoyl-CoA  (cytosol)
   Genes: KN046818_1_1926 or KN046818_1_3877 or KN046818_1_4167 or KN046818_1_4822

33. (3S)-3-Hydroxyacyl-CoA:NAD+ oxidoreductase (rxn03860_c0), EC 1.1.1.35
   NAD + (Hydroxymethylphenyl)succinyl-CoA ⇌ H+ + NADH + Benzoylsuccinyl-CoA  (cytosol)
   Genes: KN046818_1_1926 or KN046818_1_3877 or KN046818_1_4167 or KN046818_1_4822

34. (S)-3-hydroxyacyl-CoA:NAD+ oxidoreductase (rxn04750_c0), EC 1.1.1.35
   H+ + NADH + 3-Oxoadipyl-CoA → NAD + (3S)-3-Hydroxyadipyl-CoA  (cytosol)
   Genes: KN046818_1_1926 or KN046818_1_3877 or KN046818_1_4167 or KN046818_1_4822

35. 3-hydroxy-5-methylhex-4-enoyl-CoA:NAD+ oxidoreductase (rxn07883_c0), EC 1.1.1.35
   NAD + 3-Hydroxy-5-methylhex-4-enoyl-CoA ⇌ H+ + NADH + 5-Methyl-3-oxo-4-hexenoyl-CoA  (cytosol)
   Genes: KN046818_1_1926 or KN046818_1_3877 or KN046818_1_4167 or KN046818_1_4822

36. 3-hydroxyacyl-CoA dehydrogenase (3-oxooctadecanoyl-CoA) (rxn08700_c0), EC 1.1.1.35
   NAD + (S)-3-Hydroxyoctadecanoyl-CoA → H+ + NADH + 3-Oxostearoyl-CoA  (cytosol)
   Genes: KN046818_1_1926 or KN046818_1_3877 or KN046818_1_4167 or KN046818_1_4822

37. 3-ketoacyl-CoA thiolase (rxn08767_c0), EC 2.3.1.16, 2.3.1.9
   CoA + 3-Oxostearoyl-CoA → H+ + Acetyl-CoA + Palmitoyl-CoA  (cytosol)
   Genes: KN046818_1_1928 or KN046818_1_1992 or KN046818_1_2152 or KN046818_1_3325 or KN046818_1_3876 or KN046818_1_4821

38. 3-Hydroxy-2-methylpropanoate:NAD+ oxidoreductase (rxn15510_c0), EC 1.1.1.35
   NAD + (2R)-3-hydroxy-2-methylpropanoate ⇌ H+ + NADH + (2S)-2-methyl-3-oxopropanoate  (cytosol)
   Genes: KN046818_1_1926 or KN046818_1_3877 or KN046818_1_4167 or KN046818_1_4822